Lipopolysaccharide Biosynthesis / Recycling in Escherichia coli str. K-12 substr. MG1655
Subsystem of iML1515_trimmed_acetate_fva99 (PhysiCelldFBA/dfba_sbml_models), a genome-scale metabolic model of Escherichia coli str. K-12 substr. MG1655. It holds 43 reactions and 42 genes.
The model file names no subsystems; reactions are grouped by the subsystem or pathway that their identifiers have in BiGG, VMH, KEGG or MetaCyc, so a group may be only a fragment of its pathway.

1. Sedoheptulose 7-phosphate isomerase, EC 5.3.1.28
   Sedoheptulose 7-phosphate => D-Glycero-D-manno-heptose 7-phosphate  (cytosol)
   Genes: gmhA [b0222]

2. D-glycero-D-manno-heptose 7-phosphate kinase
   ATP + D-Glycero-D-manno-heptose 7-phosphate => ADP + D-Glycero-D-manno-heptose 1,7-bisphosphate + H+  (cytosol)
   Genes: hldE [b3052]

3. D-glycero-D-manno-heptose 1,7-bisphosphate phosphatase
   D-Glycero-D-manno-heptose 1,7-bisphosphate + H2O => D-Glycero-D-manno-heptose 1-phosphate + Phosphate  (cytosol)
   Genes: gmhB [b0200]

4. D-glycero-D-manno-hepose 1-phosphate adenyltransferase, EC 2.7.7.70
   ATP + D-Glycero-D-manno-heptose 1-phosphate + H+ => ADP-D-glycero-D-manno-heptose + Diphosphate  (cytosol)
   Genes: hldE [b3052]

5. ADP-D-glycero-D-manno-heptose epimerase, EC 5.1.3.20
   ADP-D-glycero-D-manno-heptose => ADP-L-glycero-D-manno-heptose  (cytosol)
   Genes: rfaD [b3619]

6. Heptosyltransferase IV (LPS core synthesis), EC 2.4.1.56
   ADP-L-glycero-D-manno-heptose + Glucosyl-glucosyl-galactosyl-glucosyl-inner core oligosaccharide lipid A => ADP + Core oligosaccharide lipid A + H+  (cytosol)
   Genes: waaU [b3623]

7. Core oligosaccharide lipid A transport via ABC system (periplasm)
   ATP [cytosol] + Core oligosaccharide lipid A [cytosol] + H2O [cytosol] => ADP [cytosol] + Core oligosaccharide lipid A [periplasm] + H+ [cytosol] + Phosphate [cytosol]
   Genes: msbA [b0914]

8. Enterobacterial common antigen (x4) O-antigen ligase (periplasm)
   Core oligosaccharide lipid A + (enterobacterial common antigen)x4 undecaprenyl-diphosphate => (enterobacterial common antigen)x4 core oligosaccharide lipid A + H+ + Undecaprenyl diphosphate  (periplasm)
   Genes: waaL [b3622]

9. Enterobacterial common antigen (x4) core oligosaccharide lipid A transport via ABC system (periplasm to extracellular)
   ATP [cytosol] + (enterobacterial common antigen)x4 core oligosaccharide lipid A [periplasm] + H2O [cytosol] => ADP [cytosol] + (enterobacterial common antigen)x4 core oligosaccharide lipid A [extracellular space] + H+ [cytosol] + Phosphate [cytosol]
   Genes: lptG [b4262] and lptF [b4261] and lptC [b3199] and lptB [b3201] and lptA [b3200] and lptD [b0054] and lptE [b0641]

10. Heptosyltransferase I (LPS core synthesis), EC 2.4
   ADP-L-glycero-D-manno-heptose + KDO(2)-lipid (A) => ADP + H+ + Heptosyl-kdo2-lipidA  (cytosol)
   Genes: waaC [b3621]

11. Heptosyltransferase II (LPS core synthesis), EC 2
   ADP-L-glycero-D-manno-heptose + Heptosyl-kdo2-lipidA => ADP + H+ + Heptosyl-heptosyl-kdo2-lipidA  (cytosol)
   Genes: waaF [b3620]

12. LPS heptose kinase I (LPS core synthesis)
   ATP + Heptosyl-heptosyl-kdo2-lipidA => ADP + H+ + Phospho-heptosyl-heptosyl-kdo2-lipidA  (cytosol)
   Genes: waaP [b3630]

13. Heptosyltransferase III (LPS core synthesis)
   ADP-L-glycero-D-manno-heptose + Phospho-heptosyl-heptosyl-kdo2-lipidA => ADP + H+ + Heptosyl-phospho-heptosyl-heptosyl-kdo2-lipidA  (cytosol)
   Genes: waaQ [b3632]

14. LPS heptose kinase II (LPS core synthesis)
   ATP + Heptosyl-phospho-heptosyl-heptosyl-kdo2-lipidA => ADP + H+ + Phospho-heptosyl-phospho-heptosyl-heptosyl-kdo2-lipidA  (cytosol)
   Genes: waaY [b3625]

15. 3-deoxy-D-manno-octulosonic acid transferase III (LPS core biosynthesis)
   CMP-3-deoxy-D-manno-octulosonate + Phospho-heptosyl-phospho-heptosyl-heptosyl-kdo2-lipidA => CMP + H+ + Kdo-phospho-heptosyl-phospho-heptosyl-heptosyl-kdo2-lipidA  (cytosol)
   Genes: waaZ [b3624]

16. Rhamnosyltransferase I (LPS core biosynthesis)
   DTDP-L-rhamnose + Kdo-phospho-heptosyl-phospho-heptosyl-heptosyl-kdo2-lipidA => DTDP + H+ + Inner core oligosaccharide lipid A (E coli)  (cytosol)
   Genes: waaS [b3629]

17. Glucosyltransferase I (LPS core synthesis)
   Inner core oligosaccharide lipid A (E coli) + UDPglucose => Glucosyl-inner core oligosaccharide lipid A + H+ + UDP  (cytosol)
   Genes: waaG [b3631]

18. Galactosyltransferase I (LPS core synthesis)
   Glucosyl-inner core oligosaccharide lipid A + UDPglucose => Galactosyl-glucosyl-inner core oligosaccharide lipid A + H+ + UDP  (cytosol)
   Genes: waaB [b3628]

19. Glucosyltransferase II (LPS core synthesis)
   Galactosyl-glucosyl-inner core oligosaccharide lipid A + UDPglucose => Glucosyl-galactosyl-glucosyl-inner core oligosaccharide lipid A + H+ + UDP  (cytosol)
   Genes: waaO [b3627]

20. Glucosyltransferase III (LPS core synthesis)
   Glucosyl-galactosyl-glucosyl-inner core oligosaccharide lipid A + UDPglucose => Glucosyl-glucosyl-galactosyl-glucosyl-inner core oligosaccharide lipid A + H+ + UDP  (cytosol)
   Genes: waaJ [b3626]

21. 3-deoxy -D-manno-octulosonic -acid 8-phosphate synthase, EC 2.5.1.55
   D-Arabinose 5-phosphate + H2O + Phosphoenolpyruvate => 3-Deoxy-D-manno-octulosonate 8-phosphate + Phosphate  (cytosol)
   Genes: kdsA [b1215]

22. 3-deoxy-manno-octulosonate-8-phosphatase, EC 3.1.3.45
   H2O + 3-Deoxy-D-manno-octulosonate 8-phosphate => 3-Deoxy-D-manno-2-octulosonate + Phosphate  (cytosol)
   Genes: kdsC [b3198]

23. 3-deoxy-manno-octulosonate cytidylyltransferase, EC 2.7.7.38
   CTP + 3-Deoxy-D-manno-2-octulosonate => CMP-3-deoxy-D-manno-octulosonate + Diphosphate  (cytosol)
   Genes: kdsB [b0918]

24. 3-deoxy-D-manno-octulosonic acid transferase, EC 2.4.99.12
   CMP-3-deoxy-D-manno-octulosonate + 2,3,2'3'-Tetrakis(beta-hydroxymyristoyl)-D-glucosaminyl-1,6-beta-D-glucosamine 1,4'-bisphosphate => CMP + H+ + KDO-lipid IV(A)  (cytosol)
   Genes: waaA [b3633]

25. 3-deoxy-D-manno-octulosonic acid transferase, EC 2.4.99.13
   CMP-3-deoxy-D-manno-octulosonate + KDO-lipid IV(A) => CMP + H+ + KDO(2)-lipid IV(A)  (cytosol)
   Genes: waaA [b3633]

26. Endotoxin Synthesis (lauroyl transferase), EC 2.3.1.241
   Dodecanoyl-ACP (n-C12:0ACP) + KDO(2)-lipid IV(A) => Acyl carrier protein + KDO(2)-lipid IV(A) with laurate  (cytosol)
   Genes: lpxL [b1054]

27. Endotoxin Synthesis (myristoyl transferase), EC 2.3.1.243
   KDO(2)-lipid IV(A) with laurate + Myristoyl-ACP (n-C14:0ACP) => Acyl carrier protein + KDO(2)-lipid (A)  (cytosol)
   Genes: lpxM [b1855]

28. Lipid A transport via ABC system (periplasm)
   ATP [cytosol] + H2O [cytosol] + KDO(2)-lipid (A) [cytosol] => ADP [cytosol] + H+ [cytosol] + KDO(2)-lipid (A) [periplasm] + Phosphate [cytosol]
   Genes: msbA [b0914]

29. Phosphoethanolamine transferase (c-C16:1)
   KDO(2)-lipid (A) + Phosphatidylethanolamine (dihexadec-9enoyl, n-C16:1) => 1,2-Diacyl-sn-glycerol (dihexadec-9-enoyl, n-C16:1) + Phosphoethanolamine KDO(2)-lipid (A)  (periplasm)
   Genes: eptB [b3546]

30. Phosphoethanolamine lipid A transport via ABC system (periplasm to extracellular)
   ATP [cytosol] + Phosphoethanolamine KDO(2)-lipid (A) [periplasm] + H2O [cytosol] => ADP [cytosol] + Phosphoethanolamine KDO(2)-lipid (A) [extracellular space] + H+ [cytosol] + Phosphate [cytosol]
   Genes: lptG [b4262] and lptF [b4261] and lptC [b3199] and lptB [b3201] and lptA [b3200] and lptD [b0054] and lptE [b0641]

31. Phosphoethanolamine transferase (c-C16:1)
   KDO(2)-lipid (A) + Phosphatidylethanolamine (dioctadec-11-enoyl, n-C18:1) => 1,2-Diacyl-sn-glycerol (dioctadec-11-enoyl, n-C18:1) + Phosphoethanolamine KDO(2)-lipid (A)  (periplasm)
   Genes: eptB [b3546]

32. UDP-N-acetylglucosamine acyltransferase, EC 2.3.1.129
   (R)-3-Hydroxytetradecanoyl-[acyl-carrier protein] + UDP-N-acetyl-D-glucosamine => Acyl carrier protein + UDP-3-O-(3-hydroxytetradecanoyl)-N-acetylglucosamine  (cytosol)
   Genes: acpP [b1094] and lpxA [b0181]

33. UDP-3-O-acetylglucosamine deacetylase, EC 3.5.1.108
   H2O + UDP-3-O-(3-hydroxytetradecanoyl)-N-acetylglucosamine => Acetate + UDP-3-O-(3-hydroxytetradecanoyl)-D-glucosamine  (cytosol)
   Genes: lpxC [b0096]

34. UDP-3-O-(3-hydroxymyristoyl)glucosamine acyltransferase, EC 2.3.1.191
   (R)-3-Hydroxytetradecanoyl-[acyl-carrier protein] + UDP-3-O-(3-hydroxytetradecanoyl)-D-glucosamine => Acyl carrier protein + H+ + UDP-2,3-bis(3-hydroxytetradecanoyl)glucosamine  (cytosol)
   Genes: lpxD [b0179]

35. UDP-sugar hydrolase, EC 3.6.1.54
   H2O + UDP-2,3-bis(3-hydroxytetradecanoyl)glucosamine => 2 H+ + 2,3-Bis(3-hydroxytetradecanoyl)-beta-D-glucosaminyl 1-phosphate + UMP  (cytosol)
   Genes: lpxH [b0524]

36. Lipid A disaccaride synthase, EC 2.4.1.182
   2,3-Bis(3-hydroxytetradecanoyl)-beta-D-glucosaminyl 1-phosphate + UDP-2,3-bis(3-hydroxytetradecanoyl)glucosamine => H+ + Lipid A Disaccharide + UDP  (cytosol)
   Genes: lpxB [b0182]

37. Tetraacyldisaccharide 4'kinase, EC 2.7.1.130
   ATP + Lipid A Disaccharide => ADP + H+ + 2,3,2'3'-Tetrakis(beta-hydroxymyristoyl)-D-glucosaminyl-1,6-beta-D-glucosamine 1,4'-bisphosphate  (cytosol)
   Genes: lpxK [b0915]

38. Enterobacterial common antigen transferase (flippase, cytoplasm to periplasm)
   Undecaprenyl-diphospho N-acetylglucosamine-N-acetylmannosaminuronate-N-acetamido-4,6-dideoxy-D-galactose [cytosol] => Undecaprenyl-diphospho N-acetylglucosamine-N-acetylmannosaminuronate-N-acetamido-4,6-dideoxy-D-galactose [periplasm]
   Genes: wzxE [b3792]

39. Enterobacterial common antigen polymerase (periplasm)
   2 Undecaprenyl-diphospho N-acetylglucosamine-N-acetylmannosaminuronate-N-acetamido-4,6-dideoxy-D-galactose => (enterobacterial common antigen)x2 undecaprenyl-diphosphate + H+ + Undecaprenyl diphosphate  (periplasm)
   Genes: wzzE [b3785] and wzyE [b3793]

40. Enterobacterial common antigen polymerase (periplasm)
   (enterobacterial common antigen)x2 undecaprenyl-diphosphate + Undecaprenyl-diphospho N-acetylglucosamine-N-acetylmannosaminuronate-N-acetamido-4,6-dideoxy-D-galactose => (enterobacterial common antigen)x3 undecaprenyl-diphosphate + H+ + Undecaprenyl diphosphate  (periplasm)
   Genes: wzzE [b3785] and wzyE [b3793]

41. Enterobacterial common antigen polymerase (periplasm)
   (enterobacterial common antigen)x3 undecaprenyl-diphosphate + Undecaprenyl-diphospho N-acetylglucosamine-N-acetylmannosaminuronate-N-acetamido-4,6-dideoxy-D-galactose => (enterobacterial common antigen)x4 undecaprenyl-diphosphate + H+ + Undecaprenyl diphosphate  (periplasm)
   Genes: wzzE [b3785] and wzyE [b3793]

42. Undecaprenyl phosphate transport (cytoplasm to periplasm)
   Undecaprenyl phosphate [periplasm] => Undecaprenyl phosphate [cytosol]

43. KDO(2)-lipid IV A transport via ABC system (periplasm to extracellular)
   ATP [cytosol] + H2O [cytosol] + KDO(2)-lipid IV(A) [periplasm] => ADP [cytosol] + H+ [cytosol] + KDO(2)-lipid IV(A) [extracellular space] + Phosphate [cytosol]
   Genes: lptG [b4262] and lptF [b4261] and lptC [b3199] and lptB [b3201] and lptA [b3200] and lptD [b0054] and lptE [b0641]

Genes: waaA, lpxH, lpxB, lpxK, kdsB, lpxL, lpxM, gmhB, gmhA, rfaD, hldE, kdsA, kdsC, lpxD, lpxC, acpP, lpxA, waaG, msbA, wzzE, wzyE, waaL, waaJ, waaU, wzxE, waaC, waaF, waaZ, waaS, waaB, waaO, waaP, waaQ, waaY, eptB, lptG, lptF, lptC, lptB, lptA, lptD, lptE